Pathway: Fatty acid biosynthesis - Rickettsia prowazekii BuV67-CWPP
KEGG pathway rpo00061
Organism: Rickettsia prowazekii BuV67-CWPP (Prokaryotes > Bacteria > Alphaproteobacteria > Rickettsia)
The steps and any description are KEGG's general ones. This genome's genes are matched to them by orthology.
Class: Metabolism > Lipid metabolism

[Fatty acid biosynthesis, elongation (module M00083, complete in this genome)]
(1) Acetyl-[acyl-carrier protein] + Malonyl-[acyl-carrier protein] => Acetoacetyl-[acp]. Acetyl-[acyl-carrier protein] + Malonyl-[acyl-carrier protein] <=> Acetoacetyl-[acp] + CO2 + Acyl-carrier protein (R04355, EC 2.3.1.179). Catalysed by 3-oxoacyl-[acyl-carrier-protein] synthase II: MA1_03700.
(2) Acetoacetyl-[acp] <=> (3R)-3-Hydroxybutanoyl-[acyl-carrier protein]. (3R)-3-Hydroxybutanoyl-[acyl-carrier protein] + NADP+ <=> Acetoacetyl-[acp] + NADPH + H+ (R04533, EC 1.1.1.100). Catalysed by 3-oxoacyl-[acyl-carrier protein] reductase: fabG (MA1_03690).
(3) (3R)-3-Hydroxybutanoyl-[acyl-carrier protein] <=> But-2-enoyl-[acyl-carrier protein]. (3R)-3-Hydroxybutanoyl-[acyl-carrier protein] <=> But-2-enoyl-[acyl-carrier protein] + H2O (R04428, EC 4.2.1.59). Catalysed by 3-hydroxyacyl-[acyl-carrier-protein] dehydratase: fabZ (MA1_00035).
(4) But-2-enoyl-[acyl-carrier protein] <=> Butyryl-[acp]. Butyryl-[acp] + NAD+ <=> But-2-enoyl-[acyl-carrier protein] + NADH + H+ (R04429, EC 1.3.1.9). Catalysed by enoyl-[acyl-carrier protein] reductase I: MA1_01775. Alternatively: Butyryl-[acp] + NADP+ <=> But-2-enoyl-[acyl-carrier protein] + NADPH + H+ (R04430, EC 1.3.1.10). Catalysed by enoyl-[acyl-carrier protein] reductase I: MA1_01775.
(5) Butyryl-[acp] + Malonyl-[acyl-carrier protein] => 3-Oxohexanoyl-[acp]. Butyryl-[acp] + Malonyl-[acyl-carrier protein] <=> 3-Oxohexanoyl-[acp] + CO2 + Acyl-carrier protein (R04952, EC 2.3.1.179). Catalysed by 3-oxoacyl-[acyl-carrier-protein] synthase II: MA1_03700.
(6) 3-Oxohexanoyl-[acp] <=> (3R)-3-Hydroxyhexanoyl-[acyl-carrier protein]. (3R)-3-Hydroxyhexanoyl-[acyl-carrier protein] + NADP+ <=> 3-Oxohexanoyl-[acp] + NADPH + H+ (R04953, EC 1.1.1.100). Catalysed by 3-oxoacyl-[acyl-carrier protein] reductase: fabG.
(7) (3R)-3-Hydroxyhexanoyl-[acyl-carrier protein] <=> trans-Hex-2-enoyl-[acp]. (3R)-3-Hydroxyhexanoyl-[acyl-carrier protein] <=> trans-Hex-2-enoyl-[acp] + H2O (R04954, EC 4.2.1.59). Catalysed by 3-hydroxyacyl-[acyl-carrier-protein] dehydratase: fabZ.
(8) trans-Hex-2-enoyl-[acp] <=> Hexanoyl-[acp]. Hexanoyl-[acp] + NAD+ <=> trans-Hex-2-enoyl-[acp] + NADH + H+ (R04955, EC 1.3.1.9). Catalysed by enoyl-[acyl-carrier protein] reductase I: MA1_01775. Alternatively: Hexanoyl-[acp] + NADP+ <=> trans-Hex-2-enoyl-[acp] + NADPH + H+ (R04956, EC 1.3.1.10). Catalysed by enoyl-[acyl-carrier protein] reductase I: MA1_01775.
(9) Hexanoyl-[acp] + Malonyl-[acyl-carrier protein] => 3-Oxooctanoyl-[acp]. Hexanoyl-[acp] + Malonyl-[acyl-carrier protein] <=> 3-Oxooctanoyl-[acp] + CO2 + Acyl-carrier protein (R04957, EC 2.3.1.179). Catalysed by 3-oxoacyl-[acyl-carrier-protein] synthase II: MA1_03700.
(10) 3-Oxooctanoyl-[acp] <=> (3R)-3-Hydroxyoctanoyl-[acyl-carrier protein]. (3R)-3-Hydroxyoctanoyl-[acyl-carrier protein] + NADP+ <=> 3-Oxooctanoyl-[acp] + NADPH + H+ (R04536, EC 1.1.1.100). Catalysed by 3-oxoacyl-[acyl-carrier protein] reductase: fabG.
(11) (3R)-3-Hydroxyoctanoyl-[acyl-carrier protein] <=> trans-Oct-2-enoyl-[acp]. (3R)-3-Hydroxyoctanoyl-[acyl-carrier protein] <=> trans-Oct-2-enoyl-[acp] + H2O (R04537, EC 4.2.1.59). Catalysed by 3-hydroxyacyl-[acyl-carrier-protein] dehydratase: fabZ.
(12) trans-Oct-2-enoyl-[acp] <=> Octanoyl-[acp]. Octanoyl-[acp] + NAD+ <=> trans-Oct-2-enoyl-[acp] + NADH + H+ (R04958, EC 1.3.1.9). Catalysed by enoyl-[acyl-carrier protein] reductase I: MA1_01775. Alternatively: Octanoyl-[acp] + NADP+ <=> trans-Oct-2-enoyl-[acp] + NADPH + H+ (R04959, EC 1.3.1.10). Catalysed by enoyl-[acyl-carrier protein] reductase I: MA1_01775.
(13) Octanoyl-[acp] + Malonyl-[acyl-carrier protein] => 3-Oxodecanoyl-[acp]. Octanoyl-[acp] + Malonyl-[acyl-carrier protein] <=> 3-Oxodecanoyl-[acp] + CO2 + Acyl-carrier protein (R04960, EC 2.3.1.179). Catalysed by 3-oxoacyl-[acyl-carrier-protein] synthase II: MA1_03700.
(14) 3-Oxodecanoyl-[acp] <=> (3R)-3-Hydroxydecanoyl-[acyl-carrier protein]. (3R)-3-Hydroxydecanoyl-[acyl-carrier protein] + NADP+ <=> 3-Oxodecanoyl-[acp] + NADPH (R04534, EC 1.1.1.100). Catalysed by 3-oxoacyl-[acyl-carrier protein] reductase: fabG.
(15) (3R)-3-Hydroxydecanoyl-[acyl-carrier protein] <=> trans-Dec-2-enoyl-[acp]. (3R)-3-Hydroxydecanoyl-[acyl-carrier protein] <=> trans-Dec-2-enoyl-[acp] + H2O (R04535, EC 4.2.1.59). Catalysed by 3-hydroxyacyl-[acyl-carrier-protein] dehydratase: fabZ.
(16) trans-Dec-2-enoyl-[acp] <=> Decanoyl-[acp]. Decanoyl-[acp] + NAD+ <=> trans-Dec-2-enoyl-[acp] + NADH + H+ (R04961, EC 1.3.1.9). Catalysed by enoyl-[acyl-carrier protein] reductase I: MA1_01775. Alternatively: Decanoyl-[acp] + NADP+ <=> trans-Dec-2-enoyl-[acp] + NADPH + H+ (R04962, EC 1.3.1.10). Catalysed by enoyl-[acyl-carrier protein] reductase I: MA1_01775.
(17) Decanoyl-[acp] + Malonyl-[acyl-carrier protein] => 3-Oxododecanoyl-[acp]. Decanoyl-[acp] + Malonyl-[acyl-carrier protein] <=> 3-Oxododecanoyl-[acp] + CO2 + Acyl-carrier protein (R04963, EC 2.3.1.179). Catalysed by 3-oxoacyl-[acyl-carrier-protein] synthase II: MA1_03700.
(18) 3-Oxododecanoyl-[acp] <=> (3R)-3-Hydroxydodecanoyl-[acyl-carrier protein]. (3R)-3-Hydroxydodecanoyl-[acyl-carrier protein] + NADP+ <=> 3-Oxododecanoyl-[acp] + NADPH + H+ (R04964, EC 1.1.1.100). Catalysed by 3-oxoacyl-[acyl-carrier protein] reductase: fabG.
(19) (3R)-3-Hydroxydodecanoyl-[acyl-carrier protein] <=> trans-Dodec-2-enoyl-[acp]. (3R)-3-Hydroxydodecanoyl-[acyl-carrier protein] <=> trans-Dodec-2-enoyl-[acp] + H2O (R04965, EC 4.2.1.59). Catalysed by 3-hydroxyacyl-[acyl-carrier-protein] dehydratase: fabZ.
(20) trans-Dodec-2-enoyl-[acp] <=> Dodecanoyl-[acyl-carrier protein]. Dodecanoyl-[acyl-carrier protein] + NAD+ <=> trans-Dodec-2-enoyl-[acp] + NADH + H+ (R04724, EC 1.3.1.9). Catalysed by enoyl-[acyl-carrier protein] reductase I: MA1_01775. Alternatively: Dodecanoyl-[acyl-carrier protein] + NADP+ <=> trans-Dodec-2-enoyl-[acp] + NADPH + H+ (R04725, EC 1.3.1.10). Catalysed by enoyl-[acyl-carrier protein] reductase I: MA1_01775.
(21) Dodecanoyl-[acyl-carrier protein] + Malonyl-[acyl-carrier protein] => 3-Oxotetradecanoyl-[acp]. Dodecanoyl-[acyl-carrier protein] + Malonyl-[acyl-carrier protein] <=> 3-Oxotetradecanoyl-[acp] + CO2 + Acyl-carrier protein (R04726, EC 2.3.1.179). Catalysed by 3-oxoacyl-[acyl-carrier-protein] synthase II: MA1_03700.
(22) 3-Oxotetradecanoyl-[acp] <=> (3R)-3-Hydroxytetradecanoyl-[acyl-carrier protein]. (3R)-3-Hydroxytetradecanoyl-[acyl-carrier protein] + NADP+ <=> 3-Oxotetradecanoyl-[acp] + NADPH + H+ (R04566, EC 1.1.1.100). Catalysed by 3-oxoacyl-[acyl-carrier protein] reductase: fabG.
(23) (3R)-3-Hydroxytetradecanoyl-[acyl-carrier protein] <=> trans-Tetradec-2-enoyl-[acp]. (3R)-3-Hydroxytetradecanoyl-[acyl-carrier protein] <=> trans-Tetradec-2-enoyl-[acp] + H2O (R04568, EC 4.2.1.59). Catalysed by 3-hydroxyacyl-[acyl-carrier-protein] dehydratase: fabZ.
(24) trans-Tetradec-2-enoyl-[acp] <=> Tetradecanoyl-[acp]. Tetradecanoyl-[acp] + NAD+ <=> trans-Tetradec-2-enoyl-[acp] + NADH + H+ (R04966, EC 1.3.1.9). Catalysed by enoyl-[acyl-carrier protein] reductase I: MA1_01775. Alternatively: Tetradecanoyl-[acp] + NADP+ <=> trans-Tetradec-2-enoyl-[acp] + NADPH + H+ (R04967, EC 1.3.1.10). Catalysed by enoyl-[acyl-carrier protein] reductase I: MA1_01775.
(25) Tetradecanoyl-[acp] + Malonyl-[acyl-carrier protein] => 3-Oxohexadecanoyl-[acp]. Tetradecanoyl-[acp] + Malonyl-[acyl-carrier protein] <=> 3-Oxohexadecanoyl-[acp] + CO2 + Acyl-carrier protein (R04968, EC 2.3.1.179). Catalysed by 3-oxoacyl-[acyl-carrier-protein] synthase II: MA1_03700.
(26) 3-Oxohexadecanoyl-[acp] <=> (3R)-3-Hydroxypalmitoyl-[acyl-carrier protein]. (3R)-3-Hydroxypalmitoyl-[acyl-carrier protein] + NADP+ <=> 3-Oxohexadecanoyl-[acp] + NADPH + H+ (R04543, EC 1.1.1.100). Catalysed by 3-oxoacyl-[acyl-carrier protein] reductase: fabG.
(27) (3R)-3-Hydroxypalmitoyl-[acyl-carrier protein] <=> trans-Hexadec-2-enoyl-[acp]. (3R)-3-Hydroxypalmitoyl-[acyl-carrier protein] <=> trans-Hexadec-2-enoyl-[acp] + H2O (R04544, EC 4.2.1.59). Catalysed by 3-hydroxyacyl-[acyl-carrier-protein] dehydratase: fabZ.
(28) trans-Hexadec-2-enoyl-[acp] <=> Hexadecanoyl-[acp]. Hexadecanoyl-[acp] + NAD+ <=> trans-Hexadec-2-enoyl-[acp] + NADH + H+ (R04969, EC 1.3.1.9). Catalysed by enoyl-[acyl-carrier protein] reductase I: MA1_01775. Alternatively: Hexadecanoyl-[acp] + NADP+ <=> trans-Hexadec-2-enoyl-[acp] + NADPH + H+ (R04970, EC 1.3.1.10). Catalysed by enoyl-[acyl-carrier protein] reductase I: MA1_01775.

[Fatty acid biosynthesis, initiation (module M00082, partly present)]
(1) Acetyl-CoA <=> Malonyl-CoA. Reaction R00742. No gene is listed for this step.
(2) Malonyl-CoA => Malonyl-[acyl-carrier protein]. Malonyl-CoA + Acyl-carrier protein <=> CoA + Malonyl-[acyl-carrier protein] (R01626, EC 2.3.1.39). Catalysed by [acyl-carrier-protein] S-malonyltransferase: MA1_03550.
(3) From the substrate of step 1: Acetyl-CoA => Acetyl-[acyl-carrier protein]. Reaction R01624. No gene is listed for this step.
(4) Acetyl-[acyl-carrier protein] + Malonyl-[acyl-carrier protein] => Acetoacetyl-[acp]. Reaction R04355 (MA1_03700), as in step 1 of module M00083.
* Alternative to steps 3-4: Acetyl-CoA + Malonyl-[acyl-carrier protein] => Acetoacetyl-[acp]. Acetyl-CoA + Malonyl-[acyl-carrier protein] <=> Acetoacetyl-[acp] + CoA + CO2 (R10707, EC 2.3.1.180). Catalysed by 3-oxoacyl-[acyl-carrier-protein] synthase III: MA1_03735.

[Further reactions]
* Acyl-[acyl-carrier protein] + Malonyl-[acyl-carrier protein] => 3-Oxoacyl-[acyl-carrier protein]. Acyl-[acyl-carrier protein] + Malonyl-[acyl-carrier protein] <=> 3-Oxoacyl-[acyl-carrier protein] + CO2 + Acyl-carrier protein (R02768, EC 2.3.1.179). Catalysed by 3-oxoacyl-[acyl-carrier-protein] synthase II: MA1_03700.
* 3-Oxoacyl-[acyl-carrier protein] <=> (3R)-3-Hydroxyacyl-[acyl-carrier protein]. (3R)-3-Hydroxyacyl-[acyl-carrier protein] + NADP+ <=> 3-Oxoacyl-[acyl-carrier protein] + NADPH + H+ (R02767, EC 1.1.1.100). Catalysed by 3-oxoacyl-[acyl-carrier protein] reductase: fabG.
* (3R)-3-Hydroxyacyl-[acyl-carrier protein] <=> trans-2,3-Dehydroacyl-[acyl-carrier protein]. (3R)-3-Hydroxyacyl-[acyl-carrier protein] <=> trans-2,3-Dehydroacyl-[acyl-carrier protein] + H2O (R10208, EC 4.2.1.59). Catalysed by 3-hydroxyacyl-[acyl-carrier-protein] dehydratase: fabZ.
* trans-2,3-Dehydroacyl-[acyl-carrier protein] <=> Acyl-[acyl-carrier protein]. Acyl-[acyl-carrier protein] + NAD+ <=> trans-2,3-Dehydroacyl-[acyl-carrier protein] + NADH + H+ (R01403, EC 1.3.1.9). Catalysed by enoyl-[acyl-carrier protein] reductase I: MA1_01775.
* trans-2,3-Dehydroacyl-[acyl-carrier protein] <=> Acyl-[acyl-carrier protein]. Acyl-[acyl-carrier protein] + NADP+ <=> trans-2,3-Dehydroacyl-[acyl-carrier protein] + NADPH + H+ (R01404, EC 1.3.1.10). Catalysed by enoyl-[acyl-carrier protein] reductase I: MA1_01775.
* Hexadecanoyl-[acp] + Malonyl-[acyl-carrier protein] => 3-Oxostearoyl-[acp]. Hexadecanoyl-[acp] + Malonyl-[acyl-carrier protein] <=> 3-Oxostearoyl-[acp] + Acyl-carrier protein + CO2 (R07762, EC 2.3.1.179). Catalysed by 3-oxoacyl-[acyl-carrier-protein] synthase II: MA1_03700.
* 3-Oxostearoyl-[acp] <=> (3R)-3-Hydroxyoctadecanoyl-[acyl-carrier protein]. 3-Oxostearoyl-[acp] + NADPH + H+ <=> (3R)-3-Hydroxyoctadecanoyl-[acyl-carrier protein] + NADP+ (R07763, EC 1.1.1.100). Catalysed by 3-oxoacyl-[acyl-carrier protein] reductase: fabG.
* (3R)-3-Hydroxyoctadecanoyl-[acyl-carrier protein] <=> (2E)-Octadecenoyl-[acp]. (3R)-3-Hydroxyoctadecanoyl-[acyl-carrier protein] <=> (2E)-Octadecenoyl-[acp] + H2O (R07764, EC 2.3.1.-, 4.2.1.-). Catalysed by 3-hydroxyacyl-[acyl-carrier-protein] dehydratase: fabZ.
* (2E)-Octadecenoyl-[acp] <=> Octadecanoyl-[acyl-carrier protein]. (2E)-Octadecenoyl-[acp] + NADH + H+ <=> Octadecanoyl-[acyl-carrier protein] + NAD+ (R07765, EC 1.3.1.9). Catalysed by enoyl-[acyl-carrier protein] reductase I: MA1_01775.

[Other genes on the map]
* acpP (MA1_03695): acyl carrier protein [K02078]

[Modules complete in this genome]
* Fatty acid biosynthesis, elongation (M00083)
